Path2Models BMID000000141869: Butirosin and neomycin biosynthesis
Organism: Desulfurococcus mucosus (strain ATCC 35584 / DSM 2162 / JCM 9187 / O7/1)
2 reactions and 2 genes.
The model assigns no subsystems; reactions are grouped by the KEGG pathway of their KEGG reaction, so a group may be only a fragment of its pathway. Arrows are two-way because the pipeline did not curate directions.

- H(+) + beta-D-glucose 6-phosphate(2-) + ADP <-> ATP + D-glucopyranose in the intracellular. ATP:D-glucose 6-phosphotransferase (EC 2.7.1.1, 2.7.1.2), encoded by DESMU_RS03030 [Desmu_0595]. KEGG R00299.
- 2 H(+) + flavin mononucleotide + NADPH <-> FMNH2 + NADP(+) in the intracellular. FMNH2:NADP+ oxidoreductase (EC 1.5.1.-, 1.5.1.29, 1.5.1.38, 1.5.1.39), encoded by MetaCyc_GHQE_276_MONOMER. KEGG R05706.

Genes: DESMU_RS03030, MetaCyc_GHQE_276_MONOMER